1196176.3 (emmamglass/PATHGENN): Fatty acid elongation
Organism: Listeria monocytogenes serotype 1/2a str. 88-0478
9 reactions and 3 genes.
The model file names no subsystems; reactions are grouped by the subsystem or pathway that their identifiers have in BiGG, VMH, KEGG or MetaCyc, so a group may be only a fragment of its pathway.
Gene identifiers with a prefix, such as dex:HWD60_13890, appear to be sequence matches in KEGG and can belong to other species.

reaction | equation | compartment | EC | gene rule | PMID
rxn34729_c: Enoyl-Coa Hydratase (C8:0) | (S)-Hydroxyoctanoyl-CoA ⇌ (2E)-Octenoyl-CoA + H2O | cytosol | 4.2.1.17, 4.2.1.74 | dex:HWD60_13890 | -
rxn34728_c: Enoyl-Coa Hydratase (C6:0) | (S)-Hydroxyhexanoyl-CoA ⇌ (2E)-Hexenoyl-CoA + H2O | cytosol | 4.2.1.-, 4.2.1.17, 4.2.1.74 | dex:HWD60_13890 | -
rxn34732_c: Enoyl-Coa Hydratase (C14:0) | (S)-3-Hydroxytetradecanoyl-CoA ⇌ (2E)-Tetradecenoyl-CoA + H2O | cytosol | 4.2.1.17, 4.2.1.74 | dex:HWD60_13890 | -
rxn34731_c: Enoyl-Coa Hydratase (C12:0) | (S)-3-Hydroxydodecanoyl-CoA ⇌ (2E)-Dodecenoyl-CoA + H2O | cytosol | 4.2.1.17, 4.2.1.74 | dex:HWD60_13890 | -
rxn34730_c: Enoyl-Coa Hydratase (C10:0) | (S)-Hydroxydecanoyl-CoA ⇌ (2E)-Decenoyl-CoA + H2O | cytosol | 4.2.1.17, 4.2.1.74 | dex:HWD60_13890 | -
rxn06216_c: (3S)-3-Hydroxyacyl-CoA hydro-lyase | (S)-3-Hydroxyacyl-CoA ⇌ trans-2-Enoyl-CoA + H2O | cytosol | 4.2.1.-, 4.2.1.134, 4.2.1.17 | dex:HWD60_13890 | -
rxn34733_c: Enoyl-Coa Hydratase (C16:0) | (S)-3-Hydroxyhexadecanoyl-CoA ⇌ (2E)-Hexadecenoyl-CoA + H2O | cytosol | 4.2.1.17, 4.2.1.74 | dex:HWD60_13890 | -
rxn19980_c: Acetyl-Coa C-Acyltransferase, Putative / 3-Ketoacyl-Coa Thiolase, Putative | Acetyl-CoA + Butyryl-CoA ⇌ 3-Oxohexanoyl-CoA + CoA | cytosol | 2.3.1.16, 2.3.1.9 | lmn:LM5578_1555 | -
rxn20503_c: Palmitoyl-Coa Deacylase | H2O + Palmitoyl-CoA → CoA + H+ + Palmitate | cytosol | 3.1.2.2, 3.1.2.22 | vbc:C5Q97_20690 | -

Genes: dex:HWD60_13890, lmn:LM5578_1555, vbc:C5Q97_20690